Cardiolipin Biosynthesis CL(15:1(9Z)/15:1(9Z)/16:1(11Z)/22:0) (SMP0011394, PW012252)

Organism: Saccharomyces cerevisiae
Category: Metabolite Pathway / Metabolic

Description
The biosynthesis of cardiolipin (CL) begins in the endoplasmic reticulum. Glycerone phosphate interacts with an NADPH resulting in the release of NADP and glycerol 3-phosphate. Glycerol 3-phosphate reacts with glycerol-3-phosphate O-acyltransferase resulting in the release of 1-acyl-sn-glycerol 3-phosphate (lysophosphatidic acid or LysoPA). The resulting compound reacts with an acyl-CoA via lysophosphatidate acyltransferase, resulting in the release of a phosphatidic acid (PA or 1,2-diacyl-sn-glycerol 3-phosphate). Phosphatidic acid is transported to the mitochondrial outer membrane. Once in, it gets transported into the mitochondrial inner membrane. The phosphatidic acid reacts with cytidine triphosphate through a phosphatidate cytidyltransferase resulting in the release of a CDP-diacylglycerol (CDP-DG). The resulting compound reacts with a glycerol 3-phosphate through a CDP-diacylglycerol-glycerol-3-phosphate 3-phosphatidyltransferase resulting in the release of cytidine monophosphate and phosphatidylglycerophosphate (PGP). PGP reacts with phosphatidylglycerophosphatase GEP4 resulting in the release of phosphatidylglycerol (PG). PG reacts with a CDP-DG through a cardiolipin synthase resulting in the release of CL and cytidine monophosphate. Cardiolipin remodelling begins with the removal of an acyl chain to form 1-monolysocardiolipin (1-MLCL) via the lipase Cld1p. This is followed by the enzyme Taz1p transferring an acyl chain from a phospholipid (e.g. phosphatidylcholine) to reform cardiolipin.

Steps
1. Hydrogen Ion + Glycerone phosphate + NADPH => NADP + Glycerol 3-phosphate
2. (2E)-Hexadecenoyl-CoA + Glycerol 3-phosphate => Coenzyme A + 1-palmitoylglycerol 3-phosphate; enzyme: Glycerol-3-phosphate O-acyltransferase (GPT2, SCT1)
3. Palmityl-CoA + 1-palmitoylglycerol 3-phosphate => Coenzyme A + PA(15:1(9Z)/15:1(9Z)); enzyme: oleoyl-CoA: lysophosphatidate acyltransferase (LOA1, ALE1, TGL4, SLC1, TGL5)
4. Transport: PA(15:1(9Z)/15:1(9Z)) [Mitochondrial Outer Membrane] => PA(15:1(9Z)/15:1(9Z)) [Inner Membrane]; transporter: Ups1/Mdm35p heterodimer (UPS1, MDM35)
5. Transport: PA(15:1(9Z)/15:1(9Z)) [Endoplasmic Reticulum] => PA(15:1(9Z)/15:1(9Z)) [Mitochondrial Outer Membrane]; transporter: ERMES COMPLEX (MMM1, MDM12, MDM10, MDM34)
6. Cytidine triphosphate + Hydrogen Ion + PA(15:1(9Z)/15:1(9Z)) => CDP-DG(15:1(9Z)/15:1(9Z)) + Pyrophosphate; enzyme: Phosphatidate cytidylyltransferase (CDS1, TAM41); EC 2.7.7.41
7. CDP-DG(15:1(9Z)/15:1(9Z)) + Glycerol 3-phosphate => PGP(15:1(9Z)/15:1(9Z)) + Cytidine monophosphate + Hydrogen Ion; enzyme: CDP-diacylglycerol--glycerol-3-phosphate 3-phosphatidyltransferase (PGS1); EC 2.7.8.5
8. PGP(15:1(9Z)/15:1(9Z)) + Water => PG(15:1(9Z)/15:1(9Z)) + Phosphate; enzyme: Phosphatidylglycerophosphatase GEP4, mitochondrial (GEP4); EC 3.1.3.27
9. PG(15:1(9Z)/15:1(9Z)) + CDP-DG(16:1(11Z)/22:0) => Cytidine monophosphate + Hydrogen Ion + CL(15:1(9Z)/15:1(9Z)/16:1(11Z)/22:0); enzyme: Cardiolipin synthase (CMP-forming) (CRD1); EC 2.7.8.41
10. CL(15:1(9Z)/15:1(9Z)/16:1(11Z)/22:0) => CL(15:1(9Z)/15:1(9Z)/16:1(11Z)/22:0) (the change is not specified)
11. CL(15:1(9Z)/15:1(9Z)/16:1(11Z)/22:0) => 1-MLCL(0:0/16:0/16:0/16:0); enzyme: lipase Cldp1 (CENPK1137D_3078)
12. 1-MLCL(0:0/16:0/16:0/16:0) => 2-MLCL(16:0/16:0/16:0/0:0)
13. 2-MLCL(16:0/16:0/16:0/0:0) => 2-MLCL(16:0/16:0/16:0/0:0) (the change is not specified)
14. 2-MLCL(16:0/16:0/16:0/0:0) => CL(15:1(9Z)/15:1(9Z)/16:1(11Z)/22:0); enzyme: transacylase Taz1p (CENPK1137D_1833)

Proteins
Glycerol-3-phosphate O-acyltransferase 2 (GPT2, P36148); Glycerol-3-phosphate O-acyltransferase 1 (SCT1, P32784); acyl-CoA:lyso-phospholipid acyltransferase (ALE1, Q08548); Probable 1-acyl-sn-glycerol-3-phosphate acyltransferase (SLC1, P33333); Lipase 4 (TGL4, P36165); Lysophosphatidic acid:oleoyl-CoA acyltransferase 1 (LOA1, Q06508); Lipase 5 (TGL5, Q12043); CDP-diacylglycerol--glycerol-3-phosphate 3-phosphatidyltransferase (PGS1, P25578); Phosphatidate cytidylyltransferase, mitochondrial (TAM41, P53230); Phosphatidylglycerophosphatase GEP4, mitochondrial (GEP4, P38812); Protein UPS1, mitochondrial (UPS1, Q05776); Mitochondrial distribution and morphology protein 34 (MDM34, P53083); Phosphatidate cytidylyltransferase (CDS1, P38221); Mitochondrial distribution and morphology protein 35 (MDM35, O60200); Maintenance of mitochondrial morphology protein 1 (MMM1, P41800); Mitochondrial distribution and morphology protein 10 (MDM10, P18409); Mitochondrial distribution and morphology protein 12 (MDM12, Q92328); Cardiolipin synthase (CMP-forming) (CRD1, Q07560); lipase Cldp1 (CENPK1137D_3078, N1P9W4); transacylase Taz1p (CENPK1137D_1833, N1NWI7)

Metabolites
(2E)-Hexadecenoyl-CoA; 1-MLCL(0:0/16:0/16:0/16:0); 1-palmitoylglycerol 3-phosphate; 2-MLCL(16:0/16:0/16:0/0:0); CDP-DG(15:1(9Z)/15:1(9Z)); CDP-DG(16:1(11Z)/22:0); CL(15:1(9Z)/15:1(9Z)/16:1(11Z)/22:0); Coenzyme A; Cytidine monophosphate; Cytidine triphosphate; Glycerol 3-phosphate; Glycerone phosphate; Hydrogen Ion; NADP; NADPH; PA(15:1(9Z)/15:1(9Z)); PG(15:1(9Z)/15:1(9Z)); PGP(15:1(9Z)/15:1(9Z)); Palmityl-CoA; Phosphate; Pyrophosphate; Water

References
PMID 8196651, PMID 7961476, PMID 15210723, PMID 7476212, PMID 8789261, PMID 9169874, PMID 11544256, PMID 8196765, PMID 24374639, PMID 7608137, PMID 1332308, PMID 8972579, PMID 8203164